One subsystem of 698952.3 (emmamglass/Gardnerella_Pangenome), a genome-scale metabolic model of Gardnerella vaginalis 0288E: 4 reactions and 4 genes.
The model file names no subsystems; reactions are grouped by the subsystem or pathway that their identifiers have in BiGG, VMH, KEGG or MetaCyc, so a group may be only a fragment of its pathway.
The model names genes by KEGG entries, such as lagg:B0E33_10030. These are probably homologs, not this organism's own genes.

1. Acylamide aminohydrolase, EC 3.5.1.4
   Benzamide + H2O -> Benzoate + NH3  (cytosol)
   Genes: lagg:B0E33_10030 or vei:Veis_0353

2. vanillin:NAD oxidoreductase, EC 1.2.1.67
   Vanillin + H2O + NAD <-> Vanillate + NADH + 2 H+  (cytosol)
   Genes: phr:C6569_00880

3. nitrosobenzene:NADP+ oxidoreductase, EC 1.7.1.-
   Nitrobenzol + NADPH + H+ <-> Nitrosobenzene + H2O + NADP  (cytosol)
   Genes: ag:AAK26512

4. hydroxylaminobenzene:NADP+ oxidoreductase, EC 1.7.1.-
   NADPH + H+ + Nitrosobenzene <-> N-Hydroxyarylamine + NADP  (cytosol)
   Genes: ag:AAK26512

Genes: lagg:B0E33_10030, vei:Veis_0353, phr:C6569_00880, ag:AAK26512

Subsystem: Aminobenzoate degradation